AGORA 1.03 Propionibacterium avidum 44067: Thiamine metabolism
Organism: Propionibacterium avidum 44067
8 reactions and 9 genes.

1. 4-amino-2-methyl-5-phosphomethylpyrimidine synthetase (AMPMS2)
   5-amino-1-(5-phospho-D-ribosyl)imidazole + Water + Nicotinamide adenine dinucleotide → 4-Amino-2-methyl-5-phosphomethylpyrimidine + 2 Formate + 3 proton + Nicotinamide adenine dinucleotide - reduced  (cytosol)

2. phosphomethylpyrimidine kinase (PMPK), EC 2.7.4.7
   4-Amino-2-methyl-5-phosphomethylpyrimidine + ATP → 2-Methyl-4-amino-5-hydroxymethylpyrimidine diphosphate + ADP  (cytosol)
   Genes: 1170318.3.peg.2064 or 1170318.3.peg.488

3. thiamine-phosphate diphosphorylase (TMPPP), EC 2.5.1.3
   2-Methyl-4-amino-5-hydroxymethylpyrimidine diphosphate + 4-Methyl-5-(2-phosphoethyl)-thiazole + proton → Diphosphate + Thiamin monophosphate  (cytosol)
   Genes: 1170318.3.peg.1357 or 1170318.3.peg.2061

4. thiamine-phosphate kinase (TMPK), EC 2.7.4.16
   ATP + Thiamin monophosphate → ADP + Thiamine diphosphate  (cytosol)
   Genes: g.30858.CDS.805

5. thiazole phosphate synthesis (THZPSN)
   ATP + L-cysteine + 1-deoxy-D-xylulose 5-phosphate + L-tyrosine → 4-Hydroxy-benzyl alcohol + 4-Methyl-5-(2-phosphoethyl)-thiazole + L-alanine + AMP + carbon dioxide + Water + proton + Diphosphate  (cytosol)
   Genes: unknown genes and g.30858.CDS.1386 and unknown genes

6. thiaminase (TMN), EC 3.5.99.2
   Water + Thiamin → 4-Amino-5-hydroxymethyl-2-methylpyrimidine + 4-Methyl-5-(2-hydroxyethyl)-thiazole + proton  (cytosol)
   Genes: g.30858.CDS.1165

7. hydroxymethylpyrimidine kinase (ATP) (HMPK1), EC 2.7.1.49
   4-Amino-5-hydroxymethyl-2-methylpyrimidine + ATP → 4-Amino-2-methyl-5-phosphomethylpyrimidine + ADP + proton  (cytosol)
   Genes: 1170318.3.peg.2064 or 1170318.3.peg.488

8. hydroxyethylthiazole kinase (HETZK), EC 2.7.1.50
   4-Methyl-5-(2-hydroxyethyl)-thiazole + ATP → 4-Methyl-5-(2-phosphoethyl)-thiazole + ADP + proton  (cytosol)
   Genes: g.30858.CDS.1135 or g.30858.CDS.2000